One subsystem of AGORA2 Streptococcus agalactiae GB00975, a genome-scale metabolic model of Streptococcus agalactiae GB00975, version 2.01: 6 reactions and 6 genes.

1. 5-Hydroxy-L-Tryptophan Decarboxy-Lyase, EC 4.1.1.28
   5-hydroxy-L-tryptophan + H+ => CO2 + Serotonin  (cytosol)
   Genes: SAG0374_RS120360 or WP_000019272.1
   MetaNetX MNXR95078

2. 5-Hydroxykynurenamine Decarboxy-Lyase, EC 4.1.1.28
   5-hydroxykynurenine + H+ => 5-Hydroxykynurenamine + CO2  (cytosol)
   Genes: SAG0374_RS120360 or WP_000019272.1
   MetaNetX MNXR279

3. Acetyl Coenzyme A C-Acetyltransferase, EC 2.3.1.9
   2 Acetyl-CoA <=> Acetoacetyl-CoA + CoA  (cytosol)
   Genes: SAG0374_RS113245 or (WP_000796100.1 or SAG0374_RS113245)
   Rhea 21039; KEGG R00238; MetaNetX MNXR95194

4. 5-(2-Formylethyl)-4,6-dihydroxypicolinate: NADP+ Oxidoreductase
   5-(beta-Formylethyl)-4,6-dihydroxypicolinate + H2O + NADP+ <=> 5-(beta-Carboxyethyl)-4,6-dihydroxypicolinate + 2 H+ + NADPH  (cytosol)
   Genes: WP_000542443.1 or SAG0374_RS112095

5. 5-(2-Formylethyl)-4,6-dihydroxypicolinate: NAD+ Oxidoreductase
   5-(beta-Formylethyl)-4,6-dihydroxypicolinate + H2O + NAD+ <=> 5-(beta-Carboxyethyl)-4,6-dihydroxypicolinate + 2 H+ + NADH  (cytosol)
   Genes: SAG0374_RS112095 or WP_000542443.1

6. L-Tryptophan Decarboxy-Lyase, EC 4.1.1.28
   H+ + L-tryptophan => CO2 + Tryptamine  (cytosol)
   Genes: SAG0374_RS120360 or WP_000019272.1
   Rhea 30342; KEGG R00685; MetaNetX MNXR101250

Subsystem: Tryptophan metabolism